One subsystem of Male whole body metabolic reconstruction, Harvey. (Digital-Metabolic-Twin-Centre/gpuGEM), a genome-scale metabolic model of Homo sapiens: 47122 reactions and 439 genes (part 3 of 230).
The model file names no subsystems; reactions are grouped by the subsystem or pathway that their identifiers have in BiGG, VMH, KEGG or MetaCyc, so a group may be only a fragment of its pathway.

reaction | equation | compartment | EC | gene rule | PMID
Gall_ATPasel | Gall_h2o [cytosol] + Gall_atp [cytosol] → Gall_adp [cytosol] + Gall_pi [cytosol] + Gall_h [compartment l] | several | - | ((ATP6V0A4 and ATP6V0B and ATP6V0C and ATP6V0E1 and ATP6V0D2) or (ATP6V0A4 and ATP6V0B and ATP6V0C and ATP6V0E1 and ATP6V0D1) or (ATP6V0B and ATP6V0C and ATP6V0E1 and ATP6V0A1 and ATP6V0D2) or (ATP6V0B and ATP6V0C and ATP6V0E1 and ATP6V0A1 and ATP6V0D1) or (ATP6V0B and ATP6V0C and ATP6V0E1 and ATP6V0A4 and ATP6V0D2) or (ATP6V0B and ATP6V0C and ATP6V0E1 and TCIRG1 and ATP6V0D1) or (ATP6V0B and ATP6V0C and ATP6V0E1 and ATP6V0D2 and ATP6V0A4) or (ATP6V0B and ATP6V0C and ATP6V0E1 and ATP6V0D1 and ATP6V0A2) or (ATP6V0B and ATP6V0C and ATP6V0E1 and TCIRG1 and ATP6V0D2) or (ATP6V0B and ATP6V0C and ATP6V0E1 and ATP6V0A4 and ATP6V0D1) or (ATP6V0B and ATP6V0C and ATP6V0E1 and ATP6V0D2 and ATP6V0A2) or (ATP6V0B and ATP6V0C and ATP6V0E1 and ATP6V0D1 and ATP6V0A4) or (ATP6V0B and ATP6V0C and ATP6V0E1 and TCIRG1 and ATP6V0D2) or (ATP6V0B and ATP6V0C and ATP6V0E1 and TCIRG1 and ATP6V0D1)) and ((ATP6V1D and ATP6V1F and ATP6V1E1 and ATP6V1C2 and ATP6V1A and ATP6V1H and ATP6V1G1 and ATP6V1B2) or (ATP6V1D and ATP6V1F and ATP6V1G3 and ATP6V1C2 and ATP6V1B1 and ATP6V1E2 and ATP6V1H and ATP6V1A) or (ATP6V1D and ATP6V1H and ATP6V1F and ATP6V1G2 and ATP6V1E2 and ATP6V1A and ATP6V1B2 and ATP6V1C1) or (ATP6V1D and ATP6V1F and ATP6V1C2 and ATP6V1G2 and ATP6V1A and ATP6V1E2 and ATP6V1H and ATP6V1B2) or (ATP6V1D and ATP6V1F and ATP6V1G2 and ATP6V1H and ATP6V1E1 and ATP6V1C1 and ATP6V1A and ATP6V1B2) or (ATP6V1D and ATP6V1H and ATP6V1F and ATP6V1G2 and ATP6V1E1 and ATP6V1A and ATP6V1C1 and ATP6V1B2) or (ATP6V1D and ATP6V1H and ATP6V1F and ATP6V1G3 and ATP6V1E1 and ATP6V1B1 and ATP6V1A and ATP6V1C1) or (ATP6V1D and ATP6V1F and ATP6V1C2 and ATP6V1E2 and ATP6V1G3 and ATP6V1H and ATP6V1A and ATP6V1B2) or (ATP6V1D and ATP6V1F and ATP6V1G3 and ATP6V1E1 and ATP6V1B1 and ATP6V1A and ATP6V1H and ATP6V1C1) or (ATP6V1D and ATP6V1F and ATP6V1H and ATP6V1E1 and ATP6V1C2 and ATP6V1G2 and ATP6V1B1 and ATP6V1A) or (ATP6V1D and ATP6V1F and ATP6V1G2 and ATP6V1C1 and ATP6V1A and ATP6V1E2 and ATP6V1H and ATP6V1B2) or (ATP6V1D and ATP6V1H and ATP6V1F and ATP6V1A and ATP6V1E2 and ATP6V1G1 and ATP6V1C1 and ATP6V1B2) or (ATP6V1D and ATP6V1H and ATP6V1F and ATP6V1G2 and ATP6V1C2 and ATP6V1B1 and ATP6V1E2 and ATP6V1A) or (ATP6V1D and ATP6V1F and ATP6V1G2 and ATP6V1B1 and ATP6V1E1 and ATP6V1C1 and ATP6V1A and ATP6V1H) or (ATP6V1D and ATP6V1F and ATP6V1E2 and ATP6V1G3 and ATP6V1H and ATP6V1A and ATP6V1B2 and ATP6V1C1) or (ATP6V1D and ATP6V1H and ATP6V1F and ATP6V1G2 and ATP6V1E2 and ATP6V1C1 and ATP6V1A and ATP6V1B2) or (ATP6V1D and ATP6V1F and ATP6V1H and ATP6V1E1 and ATP6V1B1 and ATP6V1A and ATP6V1G3 and ATP6V1C1) or (ATP6V1D and ATP6V1H and ATP6V1F and ATP6V1G2 and ATP6V1E1 and ATP6V1C1 and ATP6V1B1 and ATP6V1A) or (ATP6V1D and ATP6V1F and ATP6V1E1 and ATP6V1A and ATP6V1H and ATP6V1G3 and ATP6V1C1 and ATP6V1B2) or (ATP6V1D and ATP6V1H and ATP6V1F and ATP6V1G2 and ATP6V1B1 and ATP6V1E2 and ATP6V1C1 and ATP6V1A) or (ATP6V1D and ATP6V1F and ATP6V1G2 and ATP6V1E2 and ATP6V1H and ATP6V1A and ATP6V1B2 and ATP6V1C1) or (ATP6V1D and ATP6V1H and ATP6V1F and ATP6V1B1 and ATP6V1A and ATP6V1E2 and ATP6V1G1 and ATP6V1C1) or (ATP6V1D and ATP6V1H and ATP6V1F and ATP6V1G2 and ATP6V1B1 and ATP6V1E2 and ATP6V1C1 and ATP6V1A) or (ATP6V1D and ATP6V1F and ATP6V1G3 and ATP6V1C2 and ATP6V1B1 and ATP6V1A and ATP6V1E2 and ATP6V1H) or (ATP6V1D and ATP6V1F and ATP6V1C2 and ATP6V1B1 and ATP6V1E2 and ATP6V1G3 and ATP6V1H and ATP6V1A) or (ATP6V1D and ATP6V1F and ATP6V1G2 and ATP6V1B1 and ATP6V1H and ATP6V1E1 and ATP6V1A and ATP6V1C1) or (ATP6V1D and ATP6V1H and ATP6V1F and ATP6V1G3 and ATP6V1E1 and ATP6V1C1 and ATP6V1A and ATP6V1B2) or (ATP6V1D and ATP6V1H and ATP6V1F and ATP6V1G3 and ATP6V1E2 and ATP6V1A and ATP6V1B2 and ATP6V1C1) or (ATP6V1D and ATP6V1F and ATP6V1G3 and ATP6V1E1 and ATP6V1A and ATP6V1H and ATP6V1C1 and ATP6V1B2) or (ATP6V1D and ATP6V1H and ATP6V1F and ATP6V1B1 and ATP6V1E2 and ATP6V1G3 and ATP6V1C1 and ATP6V1A) or (ATP6V1D and ATP6V1F and ATP6V1E2 and ATP6V1G3 and ATP6V1H and ATP6V1C1 and ATP6V1A and ATP6V1B2) or (ATP6V1D and ATP6V1F and ATP6V1C2 and ATP6V1G2 and ATP6V1B1 and ATP6V1E2 and ATP6V1H and ATP6V1A) or (ATP6V1D and ATP6V1H and ATP6V1F and ATP6V1G3 and ATP6V1E1 and ATP6V1C2 and ATP6V1A and ATP6V1B2) or (ATP6V1D and ATP6V1H and ATP6V1F and ATP6V1C2 and ATP6V1A and ATP6V1E2 and ATP6V1G1 and ATP6V1B2) or (ATP6V1D and ATP6V1F and ATP6V1C1 and ATP6V1G2 and ATP6V1A and ATP6V1E2 and ATP6V1H and ATP6V1B2) or (ATP6V1D and ATP6V1F and ATP6V1G3 and ATP6V1B1 and ATP6V1E2 and ATP6V1H and ATP6V1C1 and ATP6V1A) or (ATP6V1D and ATP6V1H and ATP6V1F and ATP6V1E1 and ATP6V1G2 and ATP6V1B1 and ATP6V1A and ATP6V1C1) or (ATP6V1D and ATP6V1F and ATP6V1H and ATP6V1G3 and ATP6V1E1 and ATP6V1C2 and ATP6V1A and ATP6V1B2) or (ATP6V1D and ATP6V1H and ATP6V1F and ATP6V1E1 and ATP6V1C1 and ATP6V1A and ATP6V1G3 and ATP6V1B2) or (ATP6V1D and ATP6V1H and ATP6V1F and ATP6V1G2 and ATP6V1E2 and ATP6V1C1 and ATP6V1A and ATP6V1B2) or (ATP6V1D and ATP6V1F and ATP6V1G2 and ATP6V1H and ATP6V1E1 and ATP6V1A and ATP6V1B2 and ATP6V1C1) or (ATP6V1D and ATP6V1F and ATP6V1G2 and ATP6V1E1 and ATP6V1C1 and ATP6V1A and ATP6V1H and ATP6V1B2) or (ATP6V1D and ATP6V1F and ATP6V1G2 and ATP6V1E2 and ATP6V1H and ATP6V1A and ATP6V1B2 and ATP6V1C1) or (ATP6V1D and ATP6V1F and ATP6V1G3 and ATP6V1E1 and ATP6V1C1 and ATP6V1A and ATP6V1H and ATP6V1B2) or (ATP6V1D and ATP6V1F and ATP6V1G3 and ATP6V1E2 and ATP6V1H and ATP6V1C1 and ATP6V1A and ATP6V1B2) or (ATP6V1D and ATP6V1F and ATP6V1E1 and ATP6V1C1 and ATP6V1A and ATP6V1H and ATP6V1G1 and ATP6V1B2) or (ATP6V1D and ATP6V1F and ATP6V1G2 and ATP6V1B1 and ATP6V1H and ATP6V1E1 and ATP6V1C1 and ATP6V1A) or (ATP6V1D and ATP6V1F and ATP6V1E1 and ATP6V1C2 and ATP6V1A and ATP6V1H and ATP6V1G3 and ATP6V1B2) or (ATP6V1D and ATP6V1H and ATP6V1F and ATP6V1E1 and ATP6V1C2 and ATP6V1A and ATP6V1G1 and ATP6V1B2) or (ATP6V1D and ATP6V1F and ATP6V1G3 and ATP6V1B1 and ATP6V1E2 and ATP6V1H and ATP6V1A and ATP6V1C1) or (ATP6V1D and ATP6V1F and ATP6V1H and ATP6V1G3 and ATP6V1E1 and ATP6V1B1 and ATP6V1A and ATP6V1C1) or (ATP6V1D and ATP6V1F and ATP6V1H and ATP6V1E1 and ATP6V1A and ATP6V1G3 and ATP6V1C1 and ATP6V1B2) or (ATP6V1D and ATP6V1F and ATP6V1A and ATP6V1E2 and ATP6V1H and ATP6V1G1 and ATP6V1C1 and ATP6V1B2) or (ATP6V1D and ATP6V1F and ATP6V1G2 and ATP6V1B1 and ATP6V1E2 and ATP6V1H and ATP6V1C1 and ATP6V1A) or (ATP6V1D and ATP6V1F and ATP6V1H and ATP6V1G3 and ATP6V1E1 and ATP6V1C1 and ATP6V1B1 and ATP6V1A) or (ATP6V1D and ATP6V1H and ATP6V1F and ATP6V1E1 and ATP6V1C2 and ATP6V1G2 and ATP6V1A and ATP6V1B2) or (ATP6V1D and ATP6V1F and ATP6V1G2 and ATP6V1B1 and ATP6V1H and ATP6V1E1 and ATP6V1A and ATP6V1C1) or (ATP6V1D and ATP6V1F and ATP6V1C2 and ATP6V1A and ATP6V1E2 and ATP6V1H and ATP6V1G1 and ATP6V1B2) or (ATP6V1D and ATP6V1H and ATP6V1F and ATP6V1E1 and ATP6V1C1 and ATP6V1A and ATP6V1G1 and ATP6V1B2) or (ATP6V1D and ATP6V1H and ATP6V1F and ATP6V1B1 and ATP6V1G3 and ATP6V1E1 and ATP6V1C1 and ATP6V1A) or (ATP6V1D and ATP6V1H and ATP6V1F and ATP6V1C1 and ATP6V1B1 and ATP6V1A and ATP6V1E2 and ATP6V1G1) or (ATP6V1D and ATP6V1F and ATP6V1E1 and ATP6V1C2 and ATP6V1B1 and ATP6V1A and ATP6V1H and ATP6V1G3) or (ATP6V1D and ATP6V1H and ATP6V1F and ATP6V1G2 and ATP6V1B1 and ATP6V1E2 and ATP6V1A and ATP6V1C1) or (ATP6V1D and ATP6V1H and ATP6V1F and ATP6V1C2 and ATP6V1B1 and ATP6V1A and ATP6V1E2 and ATP6V1G1) or (ATP6V1D and ATP6V1F and ATP6V1H and ATP6V1E1 and ATP6V1C2 and ATP6V1A and ATP6V1G3 and ATP6V1B2) or (ATP6V1D and ATP6V1F and ATP6V1C2 and ATP6V1A and ATP6V1E2 and ATP6V1H and ATP6V1G3 and ATP6V1B2) or (ATP6V1D and ATP6V1F and ATP6V1G2 and ATP6V1H and ATP6V1E1 and ATP6V1A and ATP6V1B2 and ATP6V1C1) or (ATP6V1D and ATP6V1F and ATP6V1G2 and ATP6V1H and ATP6V1E1 and ATP6V1C2 and ATP6V1A and ATP6V1B2) or (ATP6V1D and ATP6V1F and ATP6V1G3 and ATP6V1C2 and ATP6V1A and ATP6V1E2 and ATP6V1H and ATP6V1B2) or (ATP6V1D and ATP6V1F and ATP6V1E1 and ATP6V1C1 and ATP6V1A and ATP6V1H and ATP6V1G3 and ATP6V1B2) or (ATP6V1D and ATP6V1H and ATP6V1F and ATP6V1G3 and ATP6V1B1 and ATP6V1E2 and ATP6V1C1 and ATP6V1A) or (ATP6V1D and ATP6V1F and ATP6V1H and ATP6V1C2 and ATP6V1B1 and ATP6V1A and ATP6V1E2 and ATP6V1G1) or (ATP6V1D and ATP6V1H and ATP6V1F and ATP6V1E2 and ATP6V1G3 and ATP6V1A and ATP6V1B2 and ATP6V1C1) or (ATP6V1D and ATP6V1H and ATP6V1F and ATP6V1C2 and ATP6V1E2 and ATP6V1G3 and ATP6V1A and ATP6V1B2) or (ATP6V1D and ATP6V1F and ATP6V1B1 and ATP6V1G1 and ATP6V1H and ATP6V1E1 and ATP6V1C1 and ATP6V1A) or (ATP6V1D and ATP6V1H and ATP6V1F and ATP6V1E1 and ATP6V1C1 and ATP6V1B1 and ATP6V1A and ATP6V1G1) or (ATP6V1D and ATP6V1F and ATP6V1G2 and ATP6V1B1 and ATP6V1A and ATP6V1E2 and ATP6V1H and ATP6V1C1) or (ATP6V1D and ATP6V1F and ATP6V1H and ATP6V1G3 and ATP6V1E1 and ATP6V1C2 and ATP6V1B1 and ATP6V1A) or (ATP6V1D and ATP6V1F and ATP6V1B1 and ATP6V1G1 and ATP6V1H and ATP6V1E1 and ATP6V1A and ATP6V1C1) or (ATP6V1D and ATP6V1F and ATP6V1G1 and ATP6V1H and ATP6V1E1 and ATP6V1A and ATP6V1B2 and ATP6V1C1) or (ATP6V1D and ATP6V1F and ATP6V1E1 and ATP6V1C2 and ATP6V1B1 and ATP6V1A and ATP6V1H and ATP6V1G1) or (ATP6V1D and ATP6V1H and ATP6V1F and ATP6V1G2 and ATP6V1C2 and ATP6V1E2 and ATP6V1A and ATP6V1B2) or (ATP6V1D and ATP6V1F and ATP6V1E1 and ATP6V1C2 and ATP6V1G2 and ATP6V1B1 and ATP6V1A and ATP6V1H) or (ATP6V1D and ATP6V1F and ATP6V1B1 and ATP6V1E2 and ATP6V1G3 and ATP6V1H and ATP6V1A and ATP6V1C1) or (ATP6V1D and ATP6V1F and ATP6V1B1 and ATP6V1G3 and ATP6V1E1 and ATP6V1C1 and ATP6V1A and ATP6V1H) or (ATP6V1D and ATP6V1H and ATP6V1F and ATP6V1G3 and ATP6V1C2 and ATP6V1B1 and ATP6V1E2 and ATP6V1A) or (ATP6V1D and ATP6V1H and ATP6V1F and ATP6V1E1 and ATP6V1B1 and ATP6V1A and ATP6V1G3 and ATP6V1C1) or (ATP6V1D and ATP6V1H and ATP6V1F and ATP6V1G3 and ATP6V1E2 and ATP6V1C1 and ATP6V1A and ATP6V1B2) or (ATP6V1D and ATP6V1F and ATP6V1E1 and ATP6V1B1 and ATP6V1A and ATP6V1H and ATP6V1G1 and ATP6V1C1) or (ATP6V1D and ATP6V1F and ATP6V1G2 and ATP6V1C2 and ATP6V1B1 and ATP6V1E2 and ATP6V1H and ATP6V1A) or (ATP6V1D and ATP6V1F and ATP6V1H and ATP6V1E1 and ATP6V1C1 and ATP6V1A and ATP6V1G3 and ATP6V1B2) or (ATP6V1D and ATP6V1F and ATP6V1C2 and ATP6V1G2 and ATP6V1E2 and ATP6V1H and ATP6V1A and ATP6V1B2) or (ATP6V1D and ATP6V1F and ATP6V1G2 and ATP6V1B1 and ATP6V1E2 and ATP6V1H and ATP6V1A and ATP6V1C1) or (ATP6V1D and ATP6V1H and ATP6V1F and ATP6V1E1 and ATP6V1A and ATP6V1G1 and ATP6V1C1 and ATP6V1B2) or (ATP6V1D and ATP6V1F and ATP6V1G2 and ATP6V1B1 and ATP6V1A and ATP6V1E2 and ATP6V1H and ATP6V1C1) or (ATP6V1D and ATP6V1F and ATP6V1G2 and ATP6V1B1 and ATP6V1H and ATP6V1E1 and ATP6V1C1 and ATP6V1A) or (ATP6V1D and ATP6V1H and ATP6V1F and ATP6V1G2 and ATP6V1E1 and ATP6V1C1 and ATP6V1A and ATP6V1B2) or (ATP6V1D and ATP6V1F and ATP6V1G2 and ATP6V1H and ATP6V1E1 and ATP6V1C1 and ATP6V1A and ATP6V1B2) or (ATP6V1D and ATP6V1F and ATP6V1G3 and ATP6V1C1 and ATP6V1A and ATP6V1E2 and ATP6V1H and ATP6V1B2) or (ATP6V1D and ATP6V1H and ATP6V1F and ATP6V1G3 and ATP6V1E1 and ATP6V1A and ATP6V1C1 and ATP6V1B2) or (ATP6V1D and ATP6V1F and ATP6V1G2 and ATP6V1C2 and ATP6V1A and ATP6V1E2 and ATP6V1H and ATP6V1B2) or (ATP6V1D and ATP6V1F and ATP6V1G3 and ATP6V1E2 and ATP6V1H and ATP6V1A and ATP6V1B2 and ATP6V1C1) or (ATP6V1D and ATP6V1F and ATP6V1G2 and ATP6V1E1 and ATP6V1A and ATP6V1H and ATP6V1B2 and ATP6V1C1) or (ATP6V1D and ATP6V1F and ATP6V1G2 and ATP6V1B1 and ATP6V1E1 and ATP6V1A and ATP6V1H and ATP6V1C1) or (ATP6V1D and ATP6V1F and ATP6V1H and ATP6V1C2 and ATP6V1A and ATP6V1E2 and ATP6V1G1 and ATP6V1B2) or (ATP6V1D and ATP6V1F and ATP6V1G3 and ATP6V1C1 and ATP6V1B1 and ATP6V1A and ATP6V1E2 and ATP6V1H) or (ATP6V1D and ATP6V1H and ATP6V1F and ATP6V1G2 and ATP6V1B1 and ATP6V1E2 and ATP6V1A and ATP6V1C1) or (ATP6V1D and ATP6V1F and ATP6V1G3 and ATP6V1A and ATP6V1E2 and ATP6V1H and ATP6V1C1 and ATP6V1B2) or (ATP6V1D and ATP6V1F and ATP6V1G3 and ATP6V1E1 and ATP6V1C1 and ATP6V1B1 and ATP6V1A and ATP6V1H) or (ATP6V1D and ATP6V1H and ATP6V1F and ATP6V1G3 and ATP6V1E1 and ATP6V1C2 and ATP6V1B1 and ATP6V1A) or (ATP6V1D and ATP6V1F and ATP6V1H and ATP6V1G3 and ATP6V1E1 and ATP6V1A and ATP6V1C1 and ATP6V1B2) or (ATP6V1D and ATP6V1H and ATP6V1F and ATP6V1G2 and ATP6V1E2 and ATP6V1A and ATP6V1B2 and ATP6V1C1) or (ATP6V1D and ATP6V1F and ATP6V1H and ATP6V1B1 and ATP6V1A and ATP6V1E2 and ATP6V1G1 and ATP6V1C1) or (ATP6V1D and ATP6V1F and ATP6V1H and ATP6V1G3 and ATP6V1E1 and ATP6V1C1 and ATP6V1A and ATP6V1B2) or (ATP6V1D and ATP6V1F and ATP6V1E1 and ATP6V1C2 and ATP6V1G2 and ATP6V1A and ATP6V1H and ATP6V1B2) or (ATP6V1D and ATP6V1F and ATP6V1C1 and ATP6V1G2 and ATP6V1B1 and ATP6V1A and ATP6V1E2 and ATP6V1H) or (ATP6V1D and ATP6V1H and ATP6V1F and ATP6V1G3 and ATP6V1C2 and ATP6V1E2 and ATP6V1A and ATP6V1B2) or (ATP6V1D and ATP6V1F and ATP6V1H and ATP6V1E1 and ATP6V1C2 and ATP6V1B1 and ATP6V1A and ATP6V1G3) or (ATP6V1D and ATP6V1H and ATP6V1F and ATP6V1E1 and ATP6V1C2 and ATP6V1B1 and ATP6V1A and ATP6V1G1) or (ATP6V1D and ATP6V1F and ATP6V1C1 and ATP6V1A and ATP6V1E2 and ATP6V1H and ATP6V1G3 and ATP6V1B2) or (ATP6V1D and ATP6V1F and ATP6V1E1 and ATP6V1A and ATP6V1H and ATP6V1G1 and ATP6V1C1 and ATP6V1B2) or (ATP6V1D and ATP6V1H and ATP6V1F and ATP6V1G2 and ATP6V1E1 and ATP6V1B1 and ATP6V1A and ATP6V1C1) or (ATP6V1D and ATP6V1F and ATP6V1G2 and ATP6V1H and ATP6V1E1 and ATP6V1C2 and ATP6V1B1 and ATP6V1A) or (ATP6V1D and ATP6V1F and ATP6V1C1 and ATP6V1A and ATP6V1E2 and ATP6V1H and ATP6V1G1 and ATP6V1B2) or (ATP6V1D and ATP6V1F and ATP6V1B1 and ATP6V1A and ATP6V1E2 and ATP6V1H and ATP6V1G1 and ATP6V1C1) or (ATP6V1D and ATP6V1F and ATP6V1G2 and ATP6V1E2 and ATP6V1H and ATP6V1C1 and ATP6V1A and ATP6V1B2) or (ATP6V1D and ATP6V1H and ATP6V1F and ATP6V1E1 and ATP6V1C2 and ATP6V1G2 and ATP6V1B1 and ATP6V1A) or (ATP6V1D and ATP6V1H and ATP6V1F and ATP6V1E2 and ATP6V1G3 and ATP6V1C1 and ATP6V1A and ATP6V1B2) or (ATP6V1D and ATP6V1F and ATP6V1E1 and ATP6V1B1 and ATP6V1A and ATP6V1H and ATP6V1G3 and ATP6V1C1) or (ATP6V1D and ATP6V1H and ATP6V1F and ATP6V1C1 and ATP6V1A and ATP6V1E2 and ATP6V1G1 and ATP6V1B2) or (ATP6V1D and ATP6V1F and ATP6V1G2 and ATP6V1E1 and ATP6V1C1 and ATP6V1A and ATP6V1H and ATP6V1B2) or (ATP6V1D and ATP6V1F and ATP6V1G1 and ATP6V1H and ATP6V1E1 and ATP6V1C1 and ATP6V1A and ATP6V1B2) or (ATP6V1D and ATP6V1H and ATP6V1F and ATP6V1E1 and ATP6V1C1 and ATP6V1G2 and ATP6V1B1 and ATP6V1A) or (ATP6V1D and ATP6V1F and ATP6V1G3 and ATP6V1B1 and ATP6V1A and ATP6V1E2 and ATP6V1H and ATP6V1C1) or (ATP6V1D and ATP6V1F and ATP6V1G3 and ATP6V1E1 and ATP6V1C2 and ATP6V1A and ATP6V1H and ATP6V1B2) or (ATP6V1D and ATP6V1F and ATP6V1G2 and ATP6V1A and ATP6V1E2 and ATP6V1H and ATP6V1C1 and ATP6V1B2) or (ATP6V1D and ATP6V1F and ATP6V1G2 and ATP6V1C2 and ATP6V1E2 and ATP6V1H and ATP6V1A and ATP6V1B2) or (ATP6V1D and ATP6V1F and ATP6V1H and ATP6V1C1 and ATP6V1B1 and ATP6V1A and ATP6V1E2 and ATP6V1G1) or (ATP6V1D and ATP6V1H and ATP6V1F and ATP6V1E1 and ATP6V1C2 and ATP6V1A and ATP6V1G3 and ATP6V1B2) or (ATP6V1D and ATP6V1H and ATP6V1F and ATP6V1C2 and ATP6V1G2 and ATP6V1B1 and ATP6V1E2 and ATP6V1A) or (ATP6V1D and ATP6V1F and ATP6V1G2 and ATP6V1E1 and ATP6V1A and ATP6V1H and ATP6V1B2 and ATP6V1C1) or (ATP6V1D and ATP6V1F and ATP6V1G2 and ATP6V1C2 and ATP6V1B1 and ATP6V1A and ATP6V1E2 and ATP6V1H) or (ATP6V1D and ATP6V1F and ATP6V1H and ATP6V1E1 and ATP6V1C2 and ATP6V1A and ATP6V1G1 and ATP6V1B2) or (ATP6V1D and ATP6V1F and ATP6V1C2 and ATP6V1G2 and ATP6V1B1 and ATP6V1A and ATP6V1E2 and ATP6V1H) or (ATP6V1D and ATP6V1H and ATP6V1F and ATP6V1C2 and ATP6V1G2 and ATP6V1E2 and ATP6V1A and ATP6V1B2) or (ATP6V1D and ATP6V1F and ATP6V1B1 and ATP6V1E2 and ATP6V1G3 and ATP6V1H and ATP6V1C1 and ATP6V1A) or (ATP6V1D and ATP6V1F and ATP6V1H and ATP6V1E1 and ATP6V1C2 and ATP6V1G2 and ATP6V1A and ATP6V1B2) or (ATP6V1D and ATP6V1F and ATP6V1G2 and ATP6V1E1 and ATP6V1C2 and ATP6V1B1 and ATP6V1A and ATP6V1H) or (ATP6V1D and ATP6V1H and ATP6V1F and ATP6V1E1 and ATP6V1C1 and ATP6V1G2 and ATP6V1A and ATP6V1B2) or (ATP6V1D and ATP6V1F and ATP6V1H and ATP6V1A and ATP6V1E2 and ATP6V1G1 and ATP6V1C1 and ATP6V1B2) or (ATP6V1D and ATP6V1F and ATP6V1G2 and ATP6V1E2 and ATP6V1H and ATP6V1C1 and ATP6V1A and ATP6V1B2) or (ATP6V1D and ATP6V1F and ATP6V1G2 and ATP6V1B1 and ATP6V1E2 and ATP6V1H and ATP6V1A and ATP6V1C1) or (ATP6V1D and ATP6V1F and ATP6V1G2 and ATP6V1B1 and ATP6V1E2 and ATP6V1H and ATP6V1C1 and ATP6V1A) or (ATP6V1D and ATP6V1F and ATP6V1C1 and ATP6V1B1 and ATP6V1A and ATP6V1E2 and ATP6V1H and ATP6V1G3) or (ATP6V1D and ATP6V1F and ATP6V1G2 and ATP6V1E1 and ATP6V1C2 and ATP6V1A and ATP6V1H and ATP6V1B2) or (ATP6V1D and ATP6V1F and ATP6V1H and ATP6V1C1 and ATP6V1A and ATP6V1E2 and ATP6V1G1 and ATP6V1B2) or (ATP6V1D and ATP6V1F and ATP6V1G3 and ATP6V1C2 and ATP6V1E2 and ATP6V1H and ATP6V1A and ATP6V1B2) or (ATP6V1D and ATP6V1F and ATP6V1C1 and ATP6V1B1 and ATP6V1A and ATP6V1E2 and ATP6V1H and ATP6V1G1) or (ATP6V1D and ATP6V1F and ATP6V1E1 and ATP6V1C1 and ATP6V1B1 and ATP6V1A and ATP6V1H and ATP6V1G1) or (ATP6V1D and ATP6V1H and ATP6V1F and ATP6V1G2 and ATP6V1E1 and ATP6V1C2 and ATP6V1B1 and ATP6V1A) or (ATP6V1D and ATP6V1F and ATP6V1C2 and ATP6V1B1 and ATP6V1A and ATP6V1E2 and ATP6V1H and ATP6V1G1) or (ATP6V1D and ATP6V1F and ATP6V1G3 and ATP6V1E1 and ATP6V1C2 and ATP6V1B1 and ATP6V1A and ATP6V1H) or (ATP6V1D and ATP6V1F and ATP6V1G2 and ATP6V1B1 and ATP6V1E1 and ATP6V1A and ATP6V1H and ATP6V1C1) or (ATP6V1D and ATP6V1H and ATP6V1F and ATP6V1E1 and ATP6V1G2 and ATP6V1A and ATP6V1C1 and ATP6V1B2) or (ATP6V1D and ATP6V1H and ATP6V1F and ATP6V1B1 and ATP6V1E2 and ATP6V1G3 and ATP6V1A and ATP6V1C1) or (ATP6V1D and ATP6V1F and ATP6V1G2 and ATP6V1A and ATP6V1E2 and ATP6V1H and ATP6V1C1 and ATP6V1B2) or (ATP6V1D and ATP6V1H and ATP6V1F and ATP6V1C2 and ATP6V1B1 and ATP6V1E2 and ATP6V1G3 and ATP6V1A) or (ATP6V1D and ATP6V1H and ATP6V1F and ATP6V1G3 and ATP6V1B1 and ATP6V1E2 and ATP6V1A and ATP6V1C1) or (ATP6V1D and ATP6V1F and ATP6V1A and ATP6V1E2 and ATP6V1H and ATP6V1G3 and ATP6V1C1 and ATP6V1B2) or (ATP6V1D and ATP6V1F and ATP6V1G2 and ATP6V1C1 and ATP6V1B1 and ATP6V1A and ATP6V1E2 and ATP6V1H) or (ATP6V1D and ATP6V1H and ATP6V1F and ATP6V1E1 and ATP6V1C2 and ATP6V1B1 and ATP6V1A and ATP6V1G3) or (ATP6V1D and ATP6V1H and ATP6V1F and ATP6V1E1 and ATP6V1B1 and ATP6V1A and ATP6V1G1 and ATP6V1C1) or (ATP6V1D and ATP6V1H and ATP6V1F and ATP6V1E1 and ATP6V1A and ATP6V1G3 and ATP6V1C1 and ATP6V1B2) or (ATP6V1D and ATP6V1F and ATP6V1H and ATP6V1E1 and ATP6V1C2 and ATP6V1B1 and ATP6V1A and ATP6V1G1) or (ATP6V1D and ATP6V1F and ATP6V1B1 and ATP6V1A and ATP6V1E2 and ATP6V1H and ATP6V1G3 and ATP6V1C1) or (ATP6V1D and ATP6V1F and ATP6V1C2 and ATP6V1B1 and ATP6V1A and ATP6V1E2 and ATP6V1H and ATP6V1G3) or (ATP6V1D and ATP6V1H and ATP6V1F and ATP6V1G3 and ATP6V1E1 and ATP6V1C1 and ATP6V1B1 and ATP6V1A) or (ATP6V1D and ATP6V1F and ATP6V1G2 and ATP6V1B1 and ATP6V1E1 and ATP6V1C1 and ATP6V1A and ATP6V1H) or (ATP6V1D and ATP6V1H and ATP6V1F and ATP6V1G2 and ATP6V1E1 and ATP6V1C2 and ATP6V1A and ATP6V1B2) or (ATP6V1D and ATP6V1F and ATP6V1B1 and ATP6V1G3 and ATP6V1H and ATP6V1E1 and ATP6V1C1 and ATP6V1A)) | -
Gall_ACNAMlt | Gall_h [cytosol] + Gall_acnam [cytosol] ⇌ Gall_h [compartment l] + Gall_acnam [compartment l] | several | - | SLC17A5 | -
Gall_GLCURtly | Gall_h [cytosol] + Gall_glcur [cytosol] ⇌ Gall_h [compartment l] + Gall_glcur [compartment l] | several | - | SLC17A5 | -
Gall_IDOURtly | Gall_h [cytosol] + Gall_idour [cytosol] ⇌ Gall_h [compartment l] + Gall_idour [compartment l] | several | - | SLC17A5 | -
Gall_FUMtm | Gall_pi [mitochondrion] + Gall_fum [cytosol] ⇌ Gall_pi [cytosol] + Gall_fum [mitochondrion] | several | - | SLC25A10 | -
Gall_r0822 | Gall_fum [cytosol] + Gall_mal_L [mitochondrion] ⇌ Gall_mal_L [cytosol] + Gall_fum [mitochondrion] | several | - | SLC25A10 | -
Gall_AKGMALtm | Gall_akg [mitochondrion] + Gall_mal_L [cytosol] ⇌ Gall_akg [cytosol] + Gall_mal_L [mitochondrion] | several | - | SLC25A11 or SLC25A10 | -
Gall_2OXOADPTm | Gall_akg [mitochondrion] + Gall_2oxoadp [cytosol] ⇌ Gall_akg [cytosol] + Gall_2oxoadp [mitochondrion] | several | - | SLC25A21 | -
Gall_r1148 | Gall_akg [cytosol] + Gall_icit [compartment x] ⇌ Gall_akg [compartment x] + Gall_icit [cytosol] | several | - | - | -
Gall_r0917 | Gall_cit [cytosol] + Gall_icit [mitochondrion] ⇌ Gall_cit [mitochondrion] + Gall_icit [cytosol] | several | - | SLC25A1 | -
Gall_CITtbm | Gall_cit [cytosol] + Gall_pep [mitochondrion] ⇌ Gall_pep [cytosol] + Gall_cit [mitochondrion] | several | - | SLC25A1 | -
Gall_r2373 | Gall_akg [cytosol] + Gall_cit [mitochondrion] ⇌ Gall_akg [mitochondrion] + Gall_cit [cytosol] | several | - | SLC25A1 | -
Gall_CITt4_2 | 2 Gall_na1 [extracellular space] + Gall_cit [extracellular space] ⇌ 2 Gall_na1 [cytosol] + Gall_cit [cytosol] | several | - | SLC13A2 | -
Gall_r0915 | Gall_cit [cytosol] + Gall_succ [mitochondrion] ⇌ Gall_cit [mitochondrion] + Gall_succ [cytosol] | several | - | SLC25A1 | -
Gall_HMR_4957 | Gall_cit [mitochondrion] → Gall_cit [cytosol] | several | - | - | -
Gall_CITt4_4 | 4 Gall_na1 [extracellular space] + Gall_cit [extracellular space] ⇌ 4 Gall_na1 [cytosol] + Gall_cit [cytosol] | several | - | SLC13A5 | -
Gall_CITt4_2[bdG] | 2 Gall_na1 [bdG] + Gall_cit [bdG] ⇌ 2 Gall_na1 [cytosol] + Gall_cit [cytosol] | several | - | SLC13A2 | -
Gall_r1088[bdG] | Gall_h [bdG] + Gall_cit [bdG] ⇌ Gall_h [cytosol] + Gall_cit [cytosol] | several | - | - | -
Gall_CITt4_2[bpG] | 2 Gall_na1 [bpG] + Gall_cit [bpG] ⇌ 2 Gall_na1 [cytosol] + Gall_cit [cytosol] | several | - | SLC13A2 | -
Gall_r1088[bpG] | Gall_h [bpG] + Gall_cit [bpG] ⇌ Gall_h [cytosol] + Gall_cit [cytosol] | several | - | - | -
Gall_2HBt2 | Gall_h [extracellular space] + Gall_2hb [extracellular space] ⇌ Gall_h [cytosol] + Gall_2hb [cytosol] | several | - | SLC16A3 or SLC16A7 or SLC16A1 | -
Gall_r2087 | Gall_2hb [cytosol] + Gall_ac [extracellular space] ⇌ Gall_2hb [extracellular space] + Gall_ac [cytosol] | several | - | SLC16A1 | -
Gall_r2133 | Gall_2hb [cytosol] + Gall_bhb [extracellular space] ⇌ Gall_2hb [extracellular space] + Gall_bhb [cytosol] | several | - | SLC16A1 | -
Gall_BHBtm | Gall_h [cytosol] + Gall_bhb [cytosol] ⇌ Gall_h [mitochondrion] + Gall_bhb [mitochondrion] | several | - | - | -
Gall_ACACt2m | Gall_h [cytosol] + Gall_acac [cytosol] ⇌ Gall_h [mitochondrion] + Gall_acac [mitochondrion] | several | - | SLC16A1 | -
Gall_ACt2m | Gall_h [cytosol] + Gall_ac [cytosol] ⇌ Gall_h [mitochondrion] + Gall_ac [mitochondrion] | several | - | - | -
Gall_ARGtm | Gall_h [mitochondrion] + Gall_arg_L [cytosol] ⇌ Gall_h [cytosol] + Gall_arg_L [mitochondrion] | several | - | SLC25A2 or SLC25A15 | -
Gall_3MOBt2im | Gall_h [cytosol] + Gall_3mob [cytosol] → Gall_h [mitochondrion] + Gall_3mob [mitochondrion] | several | - | - | -
Gall_ARTFR208 | 2 Gall_h [mitochondrion] + 2 Gall_nadph [mitochondrion] + 3 Gall_fadh2 [mitochondrion] + Gall_tmndnccoa [cytosol] → 2 Gall_nadp [mitochondrion] + 3 Gall_fad [mitochondrion] + 1.25 Gall_R2coa_hs [cytosol] | several | - | - | -
Gall_THD1m | Gall_nadp [mitochondrion] + Gall_h [cytosol] + Gall_nadh [mitochondrion] → Gall_h [mitochondrion] + Gall_nadph [mitochondrion] + Gall_nad [mitochondrion] | several | - | NNT or NNT | -
Gall_LYStm | Gall_h [mitochondrion] + Gall_lys_L [cytosol] ⇌ Gall_h [cytosol] + Gall_lys_L [mitochondrion] | several | - | SLC25A2 or SLC25A15 | -
Gall_4MOPt2im | Gall_h [cytosol] + Gall_4mop [cytosol] → Gall_h [mitochondrion] + Gall_4mop [mitochondrion] | several | - | - | -
Gall_ORNt3m | Gall_h [cytosol] + Gall_orn [mitochondrion] ⇌ Gall_h [mitochondrion] + Gall_orn [cytosol] | several | - | SLC25A2 or SLC25A15 | -
Gall_ORNt4m | Gall_h [cytosol] + Gall_orn [mitochondrion] + Gall_citr_L [cytosol] ⇌ Gall_h [mitochondrion] + Gall_orn [cytosol] + Gall_citr_L [mitochondrion] | several | - | SLC25A15 or SLC25A2 | -
Gall_CITRtm | Gall_citr_L [mitochondrion] ⇌ Gall_citr_L [cytosol] | several | - | SLC25A2 or SLC25A15 | -
Gall_r0817 | Gall_citr_L [extracellular space] ⇌ Gall_citr_L [cytosol] | several | - | SLC7A2 | -
Gall_r0817[bdG] | Gall_citr_L [cytosol] → Gall_citr_L [bdG] | several | - | SLC7A2 | -
Gall_EX_citr_L[bdG]_[bd] | Gall_citr_L [bdG] → citr_L [bd] | several | - | - | -
BileDuct_EX_citr_L[bd]_[luSI] | citr_L [bd] → citr_L [luSI] | several | - | - | - Closed in the default model.
SI_EX_citr_L[luSI]_[luLI] | citr_L [luSI] → citr_L [luLI] | several | - | - | -
LI_EX_citr_L[luLI]_[fe] | citr_L [luLI] → citr_L [fe] | several | - | - | -
Gall_PHPYRtm | Gall_h [mitochondrion] + Gall_phpyr [mitochondrion] ⇌ Gall_h [cytosol] + Gall_phpyr [cytosol] | several | - | MPC1 and MPC2 | -
Gall_ASPGLUm | Gall_h [cytosol] + Gall_glu_L [cytosol] + Gall_asp_L [mitochondrion] → Gall_h [mitochondrion] + Gall_glu_L [mitochondrion] + Gall_asp_L [cytosol] | several | - | SLC25A12 or SLC25A13 | -
Gall_ASPte | Gall_asp_L [extracellular space] ⇌ Gall_asp_L [cytosol] | several | - | - | -
Gall_ASPte[bdG] | Gall_asp_L [cytosol] → Gall_asp_L [bdG] | several | - | - | -
Gall_EX_asp_L[bdG]_[bd] | Gall_asp_L [bdG] → asp_L [bd] | several | - | - | -
BileDuct_EX_asp_L[bd]_[luSI] | asp_L [bd] → asp_L [luSI] | several | - | - | - Closed in the default model.
SI_EX_asp_L[luSI]_[luLI] | asp_L [luSI] → asp_L [luLI] | several | - | - | -
Colon_EX_asp_L[luC]_[luLI] | asp_L [luLI] → Colon_asp_L [luC] | several | - | - | -
Colon_r1143[luC] | Colon_na1 [luC] + Colon_asp_L [luC] → Colon_na1 [cytosol] + Colon_asp_L [cytosol] | several | - | SLC38A3 | -
Colon_3SALAASPm | Colon_3sala [mitochondrion] + Colon_asp_L [cytosol] ⇌ Colon_3sala [cytosol] + Colon_asp_L [mitochondrion] | several | - | SLC25A13 or SLC25A12 | -
Colon_ASPGLUm | Colon_h [cytosol] + Colon_glu_L [cytosol] + Colon_asp_L [mitochondrion] → Colon_h [mitochondrion] + Colon_glu_L [mitochondrion] + Colon_asp_L [cytosol] | several | - | SLC25A12 or SLC25A13 | -
Colon_ASPte | Colon_asp_L [cytosol] → Colon_asp_L [extracellular space] | several | - | - | -
Colon_ASPt6 | Colon_h [extracellular space] + 3 Colon_na1 [extracellular space] + Colon_k [cytosol] + Colon_asp_L [extracellular space] → Colon_h [cytosol] + 3 Colon_na1 [cytosol] + Colon_asp_L [cytosol] + Colon_k [extracellular space] | several | - | SLC1A6 or SLC1A1 or SLC1A3 or SLC1A2 or SLC1A7 | -
Colon_ASPte[bpC] | Colon_asp_L [cytosol] → Colon_asp_L [bpC] | several | - | - | -
Colon_ASPt6[bpC] | Colon_k [cytosol] + 3 Colon_na1 [bpC] + Colon_h [bpC] + Colon_asp_L [bpC] → Colon_h [cytosol] + 3 Colon_na1 [cytosol] + Colon_asp_L [cytosol] + Colon_k [bpC] | several | - | SLC1A6 or SLC1A1 or SLC1A3 or SLC1A2 or SLC1A7 | -
Colon_2HBt2 | Colon_h [extracellular space] + Colon_2hb [extracellular space] ⇌ Colon_h [cytosol] + Colon_2hb [cytosol] | several | - | SLC16A3 or SLC16A7 or SLC16A1 | -
Colon_r2085 | Colon_2hb [extracellular space] + Colon_acac [cytosol] ⇌ Colon_2hb [cytosol] + Colon_acac [extracellular space] | several | - | SLC16A1 | -
Colon_r2086 | Colon_2hb [cytosol] + Colon_pyr [extracellular space] ⇌ Colon_pyr [cytosol] + Colon_2hb [extracellular space] | several | - | SLC16A1 | -
Colon_r2087 | Colon_2hb [cytosol] + Colon_ac [extracellular space] ⇌ Colon_2hb [extracellular space] + Colon_ac [cytosol] | several | - | SLC16A1 | -
Colon_r2088 | Colon_2hb [cytosol] + Colon_for [extracellular space] ⇌ Colon_2hb [extracellular space] + Colon_for [cytosol] | several | - | SLC16A1 | -
Colon_r2089 | Colon_2hb [cytosol] + Colon_ppa [extracellular space] ⇌ Colon_2hb [extracellular space] + Colon_ppa [cytosol] | several | - | SLC16A1 | -
Colon_r2090 | Colon_2hb [cytosol] + Colon_lac_L [extracellular space] ⇌ Colon_2hb [extracellular space] + Colon_lac_L [cytosol] | several | - | SLC16A1 | -
Colon_r2091 | Colon_2hb [cytosol] + Colon_but [extracellular space] ⇌ Colon_2hb [extracellular space] + Colon_but [cytosol] | several | - | SLC16A1 | -
Colon_r2092 | Colon_2hb [cytosol] + Colon_retn [extracellular space] ⇌ Colon_2hb [extracellular space] + Colon_retn [cytosol] | several | - | SLC16A1 | -
Colon_r2109 | Colon_2hb [cytosol] + Colon_akg [extracellular space] ⇌ Colon_akg [cytosol] + Colon_2hb [extracellular space] | several | - | SLC16A1 | -
Colon_r2133 | Colon_2hb [cytosol] + Colon_bhb [extracellular space] ⇌ Colon_2hb [extracellular space] + Colon_bhb [cytosol] | several | - | SLC16A1 | -
Colon_BHBtm | Colon_h [cytosol] + Colon_bhb [cytosol] ⇌ Colon_h [mitochondrion] + Colon_bhb [mitochondrion] | several | - | - | -
Colon_ACACt2m | Colon_h [cytosol] + Colon_acac [cytosol] ⇌ Colon_h [mitochondrion] + Colon_acac [mitochondrion] | several | - | SLC16A1 | -
Colon_ACETONEt2m | Colon_h [cytosol] + Colon_acetone [cytosol] ⇌ Colon_h [mitochondrion] + Colon_acetone [mitochondrion] | several | - | SLC16A1 | -
Colon_r0927 | Colon_acetone [mitochondrion] → Colon_acetone [extracellular space] | several | - | - | -
Colon_ACETONEt2 | Colon_h [extracellular space] + Colon_acetone [extracellular space] ⇌ Colon_h [cytosol] + Colon_acetone [cytosol] | several | - | SLC16A1 or SLC16A3 or SLC16A7 | -
Colon_3MOBt2im | Colon_h [cytosol] + Colon_3mob [cytosol] → Colon_h [mitochondrion] + Colon_3mob [mitochondrion] | several | - | - | -
Colon_ACt2m | Colon_h [cytosol] + Colon_ac [cytosol] ⇌ Colon_h [mitochondrion] + Colon_ac [mitochondrion] | several | - | - | -
Colon_ARGtm | Colon_h [mitochondrion] + Colon_arg_L [cytosol] ⇌ Colon_h [cytosol] + Colon_arg_L [mitochondrion] | several | - | SLC25A2 or SLC25A15 | -
Colon_3MOPt2im | Colon_h [cytosol] + Colon_3mop [cytosol] → Colon_h [mitochondrion] + Colon_3mop [mitochondrion] | several | - | - | -
Colon_ARTFR208 | 2 Colon_h [mitochondrion] + 2 Colon_nadph [mitochondrion] + 3 Colon_fadh2 [mitochondrion] + Colon_tmndnccoa [cytosol] → 2 Colon_nadp [mitochondrion] + 3 Colon_fad [mitochondrion] + 1.25 Colon_R2coa_hs [cytosol] | several | - | - | -
Colon_G3PD2m | Colon_fad [mitochondrion] + Colon_glyc3p [cytosol] → Colon_fadh2 [mitochondrion] + Colon_dhap [cytosol] | several | - | GPD2 | -
Colon_DHAPtr[luC] | Colon_dhap [luC] ⇌ Colon_dhap [cytosol] | several | - | - | -
Colon_THD1m | Colon_nadp [mitochondrion] + Colon_h [cytosol] + Colon_nadh [mitochondrion] → Colon_h [mitochondrion] + Colon_nadph [mitochondrion] + Colon_nad [mitochondrion] | several | - | NNT or NNT | -
Colon_BTNt2m | Colon_h [cytosol] + Colon_btn [cytosol] ⇌ Colon_h [mitochondrion] + Colon_btn [mitochondrion] | several | - | SLC16A1 | -
Colon_BUTt2m | Colon_h [cytosol] + Colon_but [cytosol] ⇌ Colon_h [mitochondrion] + Colon_but [mitochondrion] | several | - | SLC16A1 | -
Colon_D_LACtm | Colon_h [cytosol] + Colon_lac_D [cytosol] ⇌ Colon_h [mitochondrion] + Colon_lac_D [mitochondrion] | several | - | SLC16A1 | -
Colon_GLUt2m | Colon_h [cytosol] + Colon_glu_L [cytosol] ⇌ Colon_h [mitochondrion] + Colon_glu_L [mitochondrion] | several | - | SLC25A18 or SLC25A12 or SLC25A22 or SLC25A13 | -
Colon_r0911 | Colon_glu_L [mitochondrion] + Colon_pro_L [cytosol] → Colon_glu_L [cytosol] + Colon_pro_L [mitochondrion] | several | - | - | -
Colon_GLUtr | Colon_glu_L [cytosol] ⇌ Colon_glu_L [endoplasmic reticulum] | several | - | - | -
Colon_r1144[bpC] | Colon_na1 [cytosol] + Colon_glu_L [cytosol] → Colon_na1 [bpC] + Colon_glu_L [bpC] | several | - | SLC38A3 | -
Colon_EX_glu_L[bpC]_[bp] | Colon_glu_L [bpC] → glu_L [bp] | several | - | - | -
Liver_EX_glu_L[bpL]_[bp] | glu_L [bp] → Liver_glu_L [bpL] | several | - | - | -
Colon_GLUt6[bpC] | Colon_k [cytosol] + 3 Colon_na1 [bpC] + Colon_h [bpC] + Colon_glu_L [bpC] → Colon_h [cytosol] + 3 Colon_na1 [cytosol] + Colon_glu_L [cytosol] + Colon_k [bpC] | several | - | SLC1A6 or SLC1A1 or SLC1A3 or SLC1A2 or SLC1A7 | -
Colon_4MOPt2im | Colon_h [cytosol] + Colon_4mop [cytosol] → Colon_h [mitochondrion] + Colon_4mop [mitochondrion] | several | - | - | -
Colon_LYStm | Colon_h [mitochondrion] + Colon_lys_L [cytosol] ⇌ Colon_h [cytosol] + Colon_lys_L [mitochondrion] | several | - | SLC25A2 or SLC25A15 | -
Colon_ACNAMlt | Colon_h [cytosol] + Colon_acnam [cytosol] ⇌ Colon_h [compartment l] + Colon_acnam [compartment l] | several | - | SLC17A5 | -
Colon_GLCURtly | Colon_h [cytosol] + Colon_glcur [cytosol] ⇌ Colon_h [compartment l] + Colon_glcur [compartment l] | several | - | SLC17A5 | -
Colon_IDOURtly | Colon_h [cytosol] + Colon_idour [cytosol] ⇌ Colon_h [compartment l] + Colon_idour [compartment l] | several | - | SLC17A5 | -
Colon_ALAtN1 | Colon_h [cytosol] + 2 Colon_na1 [extracellular space] + Colon_ala_L [extracellular space] ⇌ Colon_h [extracellular space] + 2 Colon_na1 [cytosol] + Colon_ala_L [cytosol] | several | - | SLC38A5 or SLC38A3 | -
Colon_ALAGLNexR | Colon_ala_L [extracellular space] + Colon_gln_L [cytosol] ⇌ Colon_ala_L [cytosol] + Colon_gln_L [extracellular space] | several | - | SLC3A2 and SLC7A10 | -
Colon_ALAGLYexR | Colon_ala_L [extracellular space] + Colon_gly [cytosol] ⇌ Colon_ala_L [cytosol] + Colon_gly [extracellular space] | several | - | SLC7A10 and SLC3A2 | -
Colon_ASNALANaEx | Colon_na1 [extracellular space] + Colon_ala_L [cytosol] + Colon_asn_L [extracellular space] → Colon_na1 [cytosol] + Colon_ala_L [extracellular space] + Colon_asn_L [cytosol] | several | - | SLC1A5 | -
Colon_ALAASNNaEx | Colon_na1 [extracellular space] + Colon_ala_L [extracellular space] + Colon_asn_L [cytosol] → Colon_na1 [cytosol] + Colon_ala_L [cytosol] + Colon_asn_L [extracellular space] | several | - | SLC1A5 | -
Colon_CYSALANaEx | Colon_na1 [extracellular space] + Colon_ala_L [cytosol] + Colon_cys_L [extracellular space] → Colon_na1 [cytosol] + Colon_ala_L [extracellular space] + Colon_cys_L [cytosol] | several | - | SLC1A4 or SLC1A5 | -
Colon_ALACYSNaEx | Colon_na1 [extracellular space] + Colon_ala_L [extracellular space] + Colon_cys_L [cytosol] → Colon_na1 [cytosol] + Colon_ala_L [cytosol] + Colon_cys_L [extracellular space] | several | - | SLC1A4 or SLC1A5 | -
Colon_GLNALANaEx | Colon_na1 [extracellular space] + Colon_ala_L [cytosol] + Colon_gln_L [extracellular space] → Colon_na1 [cytosol] + Colon_ala_L [extracellular space] + Colon_gln_L [cytosol] | several | - | SLC1A5 | -
Colon_ALAGLNNaEx | Colon_na1 [extracellular space] + Colon_ala_L [extracellular space] + Colon_gln_L [cytosol] → Colon_na1 [cytosol] + Colon_ala_L [cytosol] + Colon_gln_L [extracellular space] | several | - | SLC1A5 | -
Colon_SERALANaEx | Colon_na1 [extracellular space] + Colon_ala_L [cytosol] + Colon_ser_L [extracellular space] → Colon_na1 [cytosol] + Colon_ala_L [extracellular space] + Colon_ser_L [cytosol] | several | - | SLC1A4 or SLC1A5 | -
Colon_ALASERNaEx | Colon_na1 [extracellular space] + Colon_ala_L [extracellular space] + Colon_ser_L [cytosol] → Colon_na1 [cytosol] + Colon_ala_L [cytosol] + Colon_ser_L [extracellular space] | several | - | SLC1A4 or SLC1A5 | -
Colon_THRALANaEx | Colon_na1 [extracellular space] + Colon_ala_L [cytosol] + Colon_thr_L [extracellular space] → Colon_na1 [cytosol] + Colon_ala_L [extracellular space] + Colon_thr_L [cytosol] | several | - | SLC1A4 or SLC1A5 | -
Colon_ALAt4 | Colon_na1 [extracellular space] + Colon_ala_L [extracellular space] → Colon_na1 [cytosol] + Colon_ala_L [cytosol] | several | - | SLC38A2 or SLC7A2 or SLC6A14 or SLC7A1 or SLC38A1 or SLC38A4 or SLC7A3 or (SLC6A19 and CLTRN) or (SLC6A19 and ACE2) | -
Colon_ORNALArBATtc | Colon_ala_L [cytosol] + Colon_orn [extracellular space] → Colon_orn [cytosol] + Colon_ala_L [extracellular space] | several | - | SLC7A9 and SLC3A1 | -
Colon_ALATHRNaEx | Colon_na1 [extracellular space] + Colon_ala_L [extracellular space] + Colon_thr_L [cytosol] → Colon_na1 [cytosol] + Colon_ala_L [cytosol] + Colon_thr_L [extracellular space] | several | - | SLC1A4 or SLC1A5 | -
Colon_ALAt2r[luC] | Colon_h [luC] + Colon_ala_L [luC] ⇌ Colon_h [cytosol] + Colon_ala_L [cytosol] | several | - | SLC36A2 or SLC36A1 | -
Colon_ALAPAT4te[bpC] | Colon_ala_L [bpC] ⇌ Colon_ala_L [cytosol] | several | - | SLC36A4 | -
Colon_ALAt2r[bpC] | Colon_h [bpC] + Colon_ala_L [bpC] ⇌ Colon_h [cytosol] + Colon_ala_L [cytosol] | several | - | SLC36A2 or SLC36A1 | -
Colon_CYSTALArBATtc[luC] | Colon_ala_L [cytosol] + Colon_Lcystin [luC] → Colon_Lcystin [cytosol] + Colon_ala_L [luC] | several | - | SLC7A9 and SLC3A1 | -
Colon_HMR_9605[luC] | Colon_h [cytosol] + Colon_na1 [luC] + Colon_ala_L [luC] → Colon_na1 [cytosol] + Colon_ala_L [cytosol] + Colon_h [luC] | several | - | SLC38A5 | -
Colon_ALAGLNexR[bpC] | Colon_gln_L [cytosol] + Colon_ala_L [bpC] ⇌ Colon_ala_L [cytosol] + Colon_gln_L [bpC] | several | - | SLC3A2 and SLC7A10 | -
Colon_ALAGLYexR[bpC] | Colon_gly [cytosol] + Colon_ala_L [bpC] ⇌ Colon_ala_L [cytosol] + Colon_gly [bpC] | several | - | SLC7A10 and SLC3A2 | -
Colon_ALAtN1[bpC] | Colon_h [cytosol] + 2 Colon_na1 [bpC] + Colon_ala_L [bpC] ⇌ 2 Colon_na1 [cytosol] + Colon_ala_L [cytosol] + Colon_h [bpC] | several | - | SLC38A5 or SLC38A3 | -
Colon_ASNALANaEx[bpC] | Colon_ala_L [cytosol] + Colon_na1 [bpC] + Colon_asn_L [bpC] → Colon_na1 [cytosol] + Colon_asn_L [cytosol] + Colon_ala_L [bpC] | several | - | SLC1A5 | -
Colon_EX_ala_L[bpC]_[bp] | Colon_ala_L [bpC] → ala_L [bp] | several | - | - | -
Liver_EX_ala_L[bpL]_[bp] | ala_L [bp] → Liver_ala_L [bpL] | several | - | - | -
Liver_HMR_9605[bpL] | Liver_h [cytosol] + Liver_na1 [bpL] + Liver_ala_L [bpL] → Liver_na1 [cytosol] + Liver_ala_L [cytosol] + Liver_h [bpL] | several | - | SLC38A5 | -
Liver_ALAGLNexR | Liver_ala_L [extracellular space] + Liver_gln_L [cytosol] ⇌ Liver_ala_L [cytosol] + Liver_gln_L [extracellular space] | several | - | SLC3A2 and SLC7A10 | -
Liver_ALAGLYexR | Liver_ala_L [extracellular space] + Liver_gly [cytosol] ⇌ Liver_ala_L [cytosol] + Liver_gly [extracellular space] | several | - | SLC7A10 and SLC3A2 | -
Liver_ALAtN1 | Liver_h [cytosol] + 2 Liver_na1 [extracellular space] + Liver_ala_L [extracellular space] ⇌ Liver_h [extracellular space] + 2 Liver_na1 [cytosol] + Liver_ala_L [cytosol] | several | - | SLC38A5 or SLC38A3 | -

Subsystem: Transport